One subsystem of Synechocystis-fame.v1 (cnapy-org/metabolic-pathway-maps), a genome-scale metabolic model of an organism or community that the file does not name: 3 reactions.
The model file names no subsystems; reactions are grouped by the subsystem or pathway that their identifiers have in BiGG, VMH, KEGG or MetaCyc, so a group may be only a fragment of its pathway.

- NADPH + 2-C-methyl-D-erythritol 2,4-cyclodiphosphate → H2O + NADP+ + 1-hydroxy-2-methyl-2-(E)-butenyl 4-diphosphate in the cytosol. 2C-methyl-D-erythritol 2,4 cyclodiphosphate dehydratase, no gene assigned.
- H+ + NADPH + 1-hydroxy-2-methyl-2-(E)-butenyl 4-diphosphate → H2O + NADP+ + Isopentenyl diphosphate in the cytosol. 1-hydroxy-2-methyl-2-(E)-butenyl 4-diphosphate reductase (ipdp) (EC 1.17.1.2), no gene assigned.
- H+ + NADPH + 1-hydroxy-2-methyl-2-(E)-butenyl 4-diphosphate → H2O + NADP+ + Dimethylallyl diphosphate in the cytosol. 1-hydroxy-2-methyl-2-(E)-butenyl 4-diphosphate reductase (dmpp) (EC 1.17.1.2), no gene assigned.

Subsystem: Terpenoid backbone biosynthesis